Lactobacillus plantarum strain RI-510 (Tjmoutinho/Lactobacillus), a genome-scale metabolic model of Lactiplantibacillus plantarum: subsystems with one or two reactions
The model file names no subsystems; reactions are grouped by the subsystem or pathway that their identifiers have in BiGG, VMH, KEGG or MetaCyc, so a group may be only a fragment of its pathway.

Biosynthesis of siderophore group nonribosomal peptides
- H2O + Isochorismate => Pyruvate + 2,3-Dihydroxy-2,3-dihydrobenzoate in the cytosol. Isochorismate pyruvate-hydrolase (EC 3.3.2.1), encoded by 1590_._373_._peg_._2741.

Limonene and pinene degradation
- H2O + NAD + trans-2-Methyl-5-isopropylhexa-2,5-dienal <=> NADH + 2 H+ + trans-2-Methyl-5-isopropylhexa-2,5-dienoic acid in the cytosol. trans-2-Methyl-5-isopropylhexa-2,5-dienal dehydrogenase (EC 1.2.1.-), encoded by 1590_._373_._peg_._1030.
- H2O + NAD + cis-2-Methyl-5-isopropylhexa-2,5-dienal <=> NADH + 2 H+ + cis-2-Methyl-5-isopropylhexa-2,5-dienoic acid in the cytosol. cis-2-Methyl-5-isopropylhexa-2,5-dienal dehydrogenase (EC 1.2.1.-), encoded by 1590_._373_._peg_._1030.

S-adenosyl-L-methionine cycle I
- S-Ribosylhomocysteine => Homocysteine + 4-5-dihydroxy-2-3-pentanedione in the cytosol. S-ribosylhomocysteine lyase (EC 4.4.1.21), encoded by 1590_._373_._peg_._965.

superpathway of purines degradation in plants
- H2O + H+ + Guanosine <=> NH3 + Xanthosine in the cytosol. Guanosine aminohydrolase (EC 3.5.4.15), encoded by 1590_._373_._peg_._1045.

homospermidine biosynthesis
- Putrescine + Spermidine <=> 1,3-Propanediamine + Homospermidine in the cytosol. Spermidine:putrescine 4-aminobutyltransferase (propane-1,3-diamine-forming) (EC 2.5.1.44, 2.5.1.45), encoded by 1590_._373_._peg_._554.

(aminomethyl)phosphonate degradation
- H2O + PPi => 2 Phosphate + H+ in the cytosol. diphosphate phosphohydrolase (EC 3.6.1.1), encoded by 1590_._373_._peg_._1808.

Tropane, piperidine and pyridine alkaloid biosynthesis
- 2 Putrescine <=> NH3 + Homospermidine in the cytosol. Putrescine:putrescine 4-aminobutyltransferase (ammonia-forming) (EC 2.5.1.44), encoded by 1590_._373_._peg_._554.

Ascorbate and aldarate metabolism
- D-Mucic acid => H2O + 5-Dehydro-4-deoxy-D-glucarate in the cytosol. galactarate hydro-lyase (5-dehydro-4-deoxy-D-glucarate-forming) (EC 4.2.1.42), encoded by 1590_._373_._peg_._2566.
- Phosphate + H+ + GDP-L-galactose <=> GDP + L-Galactose 1-phosphate in the cytosol. rxn07493 (EC 2.7.7.-, 2.7.7.69), encoded by 1590_._373_._peg_._1778.

2-deoxy-D-glucose 6-phosphate degradation
- NAD + 2-Deoxy-D-gluconate <=> NADH + H+ + 3-Dehydro-2-deoxy-D-gluconate in the cytosol. 2-deoxy-D-gluconate 3-dehydrogenase (EC 1.1.1.125), encoded by 1590_._373_._peg_._2993.

Inositol phosphate metabolism
- H2O + Inositol 1-phosphate => Phosphate + L-Inositol in the cytosol. 1D-myo-Inositol 1-phosphate phosphohydrolase (EC 3.1.3.25), encoded by 1590_._373_._peg_._484.
- H2O + Inositol 4-phosphate => Phosphate + L-Inositol in the cytosol. 1D-myo-Inositol 4-phosphate phosphohydrolase (EC 3.1.3.25), encoded by 1590_._373_._peg_._484.

pyruvate fermentation to opines
- H2O + NAD + beta-Alanopine <=> NADH + Pyruvate + H+ + beta-Alanine in the cytosol. N-(D-1-carboxyethyl)-beta-alanine:NAD+ oxidoreductase (beta-alanine-forming) (EC 1.5.1.26), encoded by 1590_._373_._peg_._1782.

2-O-alpha-mannosyl-D-glycerate degradation
- H2O + 2(alpha-D-Mannosyl-6-phosphate)-D-glycerate <=> H+ + Glycerate + D-mannose-6-phosphate in the cytosol. 2-O-(6-phospho-alpha-D-mannosyl)-D-glycerate 6-phosphomannohydrolase (EC 3.2.1.170), encoded by 1590_._373_._peg_._1484.

L-proline biosynthesis II (from arginine)
- H2O + 2 H+ + Citrulline <=> CO2 + NH3 + Ornithine in the cytosol. L-Citrulline N5-carbamoyldihydrolase (EC 3.5.1.20), encoded by 1590_._373_._peg_._1029 or 1590_._373_._peg_._2410 or 1590_._373_._peg_._3201.

poly(ribitol phosphate) wall teichoic acid biosynthesis I (B. subtilis)
- UDP-N-acetyl-D-mannosamine + Undecaprenyl diphospho N-acetyl-glucosamine <=> UDP + N-Acetyl-beta-D-mannosaminyl-1,4-N-acetyl-D- glucosaminyldiphosphoundecaprenol in the cytosol. UDP-N-acetyl-D-mannosamine:N-acetyl-beta-D-glucosaminyldiphosphoundecaprenol beta-1,4-N-acetylmannosaminyltransferase (EC 2.4.1.187), encoded by 1590_._373_._peg_._1060.

fructan biosynthesis
- 2 Sucrose <=> D-Glucose + 1F-beta-D-Fructosylsucrose in the cytosol. sucrose:sucrose 1'-beta-D-fructosyltransferase (EC 2.4.1.99), encoded by 1590_._373_._peg_._1061 or 1590_._373_._peg_._1535.

glycerol degradation I
- Glycerol [cytosol] <=> Glycerol [extracellular]. glycerol transport in/out via diffusion reversible, encoded by 1590_._373_._peg_._1264 or 1590_._373_._peg_._2314 or 1590_._373_._peg_._2580 or 1590_._373_._peg_._2908 or 1590_._373_._peg_._801.

citrate lyase activation
- ATP + Dephospho-CoA <=> Adenine + 2'-(5''-triphosphoribosyl)-3'-dephospho-CoA in the cytosol. ATP:3'-dephospho-CoA 5-triphosphoribosyltransferase (EC 2.4.2.52, 2.7.8.25), encoded by 1590_._373_._peg_._3232.

Clavulanic acid biosynthesis
- L-Arginine + Glyceraldehyde3-phosphate <=> Phosphate + H+ + L-N2-(2-Carboxyethyl)arginine in the cytosol. rxn03762 (EC 2.5.1.66), encoded by 1590_._373_._peg_._2550 or 1590_._373_._peg_._3242.

Synthesis and degradation of ketone bodies
- H2O + Acetyl-CoA + Acetoacetyl-CoA => CoA + H+ + HMG-CoA in the cytosol. acetyl-CoA:acetoacetyl-CoA C-acetyltransferase (thioester-hydrolysing, carboxymethyl-forming) (EC 2.3.3.10, 4.1.3.5), encoded by 1590_._373_._peg_._722.

Arachidonic acid metabolism
- 2 GSH + 15(S)-HPETE <=> H2O + Oxidized glutathione + 15(S)-HETE in the cytosol. Glutathione: 15-HPETE oxidoreductase (EC 1.11.1.9), encoded by 1590_._373_._peg_._853.
- 2 GSH + 5(S)-HPETE <=> H2O + Oxidized glutathione + 5-HETE in the cytosol. Glutathione: 5-HPETE oxidoreductase (EC 1.11.1.9), encoded by 1590_._373_._peg_._853.

Ether lipid metabolism
- CMP + 2 H+ + Plasmenylethanolamine <=> CDPethanolamine + 1-Alkenyl-2-acylglycerol in the cytosol. rxn07261 (EC 2.7.8.1), encoded by 1590_._373_._peg_._443.
- CDPethanolamine + 1-Alkyl-2-acylglycerol <=> CMP + 2 H+ + 1-Alkyl-2-acylglycerophosphoethanolamine in the cytosol. CDPethanolamine:1-alkyl-2-acylglycerol ethanolaminephosphotransferase (EC 2.7.8.1), encoded by 1590_._373_._peg_._443.

Lipoic acid metabolism
- ATP + Lipoate <=> PPi + Lipoyl-AMP in the cytosol. ATP:lipoate adenylyltransferase (EC 2.7.7.63), encoded by 1590_._373_._peg_._1500 or 1590_._373_._peg_._548.

succinoglycan biosynthesis
- UDP-galactose + Undecaprenylphosphate <=> UMP + alpha-D-Galactosyl-diphosphoundecaprenol in the cytosol. UDP galactose:undecaprenyl-phosphate galactose phosphotransferase (EC 2.7.8.6), encoded by 1590_._373_._peg_._2485 or 1590_._373_._peg_._2686.

Polycyclic aromatic hydrocarbon degradation
- H2O + NAD + 1-Hydroxy-2-naphthaldehyde <=> NADH + 2 H+ + 1-Hydroxy-2-naphthoate in the cytosol. rxn03921 (EC 1.2.1.-), encoded by 1590_._373_._peg_._1030.
- H2O + NAD + o-Formylbenzoic acid <=> NADH + 2 H+ + Phthalate in the cytosol. 2-formylbenzoate:NAD+ oxidoreductase (EC 1.2.1.78), encoded by 1590_._373_._peg_._1030.

Chloroalkane and chloroalkene degradation
- NAD + trans-3-Chloro-2-propene-1-ol <=> NADH + H+ + 3-Chloroallyl aldehyde in the cytosol. trans-3-Chloro-2-propene-1-ol:NAD+ oxidoreductase (EC 1.1.1.1), encoded by 1590_._373_._peg_._1432 or 1590_._373_._peg_._1734 or 1590_._373_._peg_._2736 or 1590_._373_._peg_._3315 or 1590_._373_._peg_._96.
- NAD + cis-3-Chloro-2-propene-1-ol <=> NADH + H+ + cis-3-Chloroallyl aldehyde in the cytosol. cis-3-Chloro-2-propene-1-ol:NAD+ oxidoreductase (EC 1.1.1.1), encoded by 1590_._373_._peg_._1432 or 1590_._373_._peg_._1734 or 1590_._373_._peg_._2736 or 1590_._373_._peg_._3315 or 1590_._373_._peg_._96.

Flavone and flavonol biosynthesis
- S-Adenosyl-L-methionine + Apigenin <=> S-Adenosyl-homocysteine + H+ + Acacetin in the cytosol. S-Adenosyl-L-methionine:5,7,4'-trihydroxyflavone 4'-O-methyltransferase (EC 2.1.1.75), encoded by 1590_._373_._peg_._2708 or 1590_._373_._peg_._893.

Butanoate metabolism
- ACTN <=> (S)-Acetoin in the cytosol. (R)-Acetoin racemase (EC 5.1.2.4), encoded by 1590_._373_._peg_._1147 or 1590_._373_._peg_._3145.

rubber biosynthesis
- Isopentenyldiphosphate + Farnesyldiphosphate => PPi + H+ + trans,trans,cis-Geranylgeranyl diphosphate in the cytosol. Farnesyl diphosphate:Isopentenyl diphosphate farnesyl cistransferase (EC 2.5.1.-), encoded by 1590_._373_._peg_._708.

Nitrogen metabolism
- H2O + NADP + Nitrite <=> NADPH + H+ + Nitrate in the cytosol. nitrite:NADP+ oxidoreductase (EC 1.7.1.2, 1.7.1.3), encoded by 1590_._373_._peg_._2226.

sophoraflavanone G biosynthesis
- DMAPP + Leachianone G <=> PPi + H+ + Sophoraflavanone G in the cytosol. dimethylallyl-diphosphate:leachianone-G 2''-dimethylallyltransferase (EC 2.5.1.71), encoded by 1590_._373_._peg_._3106.

galactitol degradation
- NAD + Galactitol 1-phosphate <=> NADH + L-Tagatose 6-phosphate in the cytosol. galactitol-1-phosphate:NAD+ oxidoreductase (EC 1.1.1.251), encoded by 1590_._373_._peg_._1153.

glycerol degradation V
- Phosphoenolpyruvate + Glycerone <=> Pyruvate + Glycerone-phosphate in the cytosol. Phosphoenolpyruvate:glycerone phosphotransferase (EC 2.7.1.121), encoded by 1590_._373_._peg_._2313 or 1590_._373_._peg_._2313 or 1590_._373_._peg_._2312 or (1590_._373_._peg_._2310 or 1590_._373_._peg_._2311).

Fatty Acid Degradation
- NAD + 1-Alcohol <=> NADH + H+ + RCHO in the cytosol. primary_alcohol:NAD+ oxidoreductase (EC 1.1.1.1, 1.1.1.71), encoded by 1590_._373_._peg_._1432 or 1590_._373_._peg_._1734 or 1590_._373_._peg_._2736 or 1590_._373_._peg_._3315 or 1590_._373_._peg_._96.
- 2 Acetyl-CoA => CoA + Acetoacetyl-CoA in the cytosol. Acetyl-CoA:acetyl-CoA C-acetyltransferase (EC 2.3.1.9), no gene assigned.

heterolactic fermentation
- NAD + 6-Phospho-D-gluconate <=> NADH + CO2 + D-Ribulose5-phosphate in the cytosol. rxn11040 (EC 1.1.1.343, 1.1.1.44), encoded by 1590_._373_._peg_._1343 or 1590_._373_._peg_._2668.

ATP biosynthesis
- ADP [cytosol] + Phosphate [cytosol] + 4 H+ [extracellular] <=> H2O [cytosol] + ATP [cytosol] + 3 H+ [cytosol]. F(1)-ATPase (EC 3.6.3.14, 7.1.2.2), encoded by 1590_._373_._peg_._3238 and 1590_._373_._peg_._3239 and 1590_._373_._peg_._3240 and 1590_._373_._peg_._3241.

D-Alanine metabolism
- L-Alanine <=> D-Alanine in the cytosol. alanine racemase (EC 5.1.1.1), encoded by 1590_._373_._peg_._2852 or 1590_._373_._peg_._1359.
- ATP + 2 D-Alanine => ADP + Phosphate + H+ + Ala-Ala in the cytosol. D-AlanineD-Alanine ligase (ADP-forming) (EC 6.3.2.4), no gene assigned.

Citrate cycle (TCA cycle)
- L-Malate <=> H2O + Fumarate in the cytosol. (S)-malate hydro-lyase (fumarate-forming) (EC 4.2.1.2), encoded by 1590_._373_._peg_._3090.

Lipopolysaccharide biosynthesis
- CTP + KDO => PPi + H+ + CMP-KDO in the cytosol. CTP:3-deoxy-D-manno-octulosonate cytidylyltransferase (EC 2.7.7.38), encoded by 1590_._373_._peg_._707.

superpathway of methylglyoxal degradation
- D-Lactate + Ubiquinone-8 => Pyruvate + Ubiquinol-8 in the cytosol. D-lactate dehydrogenase (EC 1.1.-.-, 1.1.2.4, 1.1.5.-), encoded by 1590_._373_._peg_._2063 or 1590_._373_._peg_._714.

aerobic respiration I (cytochrome c)
- NADH + H+ + Ubiquinone-8 => NAD + Ubiquinol-8 in the cytosol. dihydronicotinamide adenine dinucleotide-coenzyme Q reductase (EC 1.6.5.2, 1.6.5.3, 1.6.5.9), encoded by 1590_._373_._peg_._1717.

dibenzothiophene desulfurization
- H2O + 2'-Hydroxybiphenyl-2-sulfinate <=> Sulfite + 2-Biphenylol in the cytosol. 2'-hydroxybiphenyl-2-sulfinate sulfohydrolase (EC 3.13.1.3), encoded by 1590_._373_._peg_._2317 or 1590_._373_._peg_._2332 or 1590_._373_._peg_._2335.

lactose degradation II
- H2O + 3-Ketolactose <=> beta-D-Glucose + 3-Keto-beta-D-galactose in the cytosol. 3-Ketolactose galactohydrolase (EC 3.2.1.23), encoded by 1590_._373_._peg_._3384.

Carotenoid biosynthesis
- Violaxanthin <=> Neoxanthin in the cytosol. violaxanthin-neoxanthin isomerase (epoxide-opening) (EC 5.3.99.9), encoded by 1590_._373_._peg_._1086 or 1590_._373_._peg_._897.
- 9'-cis-Neoxanthin <=> 9-cis-Violaxanthin in the cytosol. violaxanthin-neoxanthin isomerase (epoxide-opening) (EC 5.3.99.9), encoded by 1590_._373_._peg_._1086 or 1590_._373_._peg_._897.

Cyanoamino acid metabolism
- (Z)-Phenylacetaldehyde oxime <=> H2O + Benzyl cyanide in the cytosol. (Z)-phenylacetaldehyde-oxime hydro-lyase (EC 4.99.1.7), encoded by 1590_._373_._peg_._2852.

ophiobolin F biosynthesis
- Isopentenyldiphosphate + Geranylgeranyl diphosphate => PPi + H+ + pendp in the cytosol. geranylgeranyl-diphosphate:isopentenyl-diphosphate transtransferase (EC 2.5.1.81), encoded by (1590_._373_._peg_._2118 or 1590_._373_._peg_._3073) or 1590_._373_._peg_._2117.

Metabolism of xenobiotics by cytochrome P450
- NADH + H+ + Chloral hydrate <=> H2O + NAD + Trichloroethanol in the cytosol. Trichloroethanol:NAD+ oxidoreductase (EC 1.1.1.1), encoded by 1590_._373_._peg_._1432 or 1590_._373_._peg_._1734 or 1590_._373_._peg_._2736 or 1590_._373_._peg_._3315 or 1590_._373_._peg_._96.

Glycosphingolipid biosynthesis - ganglio series
- CMP-N-acetylneuraminate + GM3 <=> CMP + H+ + GD3 in the cytosol. CMP-N-acetylneuraminate:alpha-N-acetylneuraminyl-2,3-beta-D-galactoside alpha-2,8-N-acetylneuraminyltransferase (EC 2.4.99.8), encoded by 1590_._373_._peg_._3127.
- H2O + GM1 <=> Galactose + GM2 in the cytosol. D-Galactosyl-N-acetyl-D-galactosaminyl-(N-acetylneuraminyl)-D- galactosyl-D-glucosylceramide galactohydrolase (EC 3.2.1.23), encoded by 1590_._373_._peg_._3384.

Benzoate degradation
- H+ + 4-Carboxymuconolactone => CO2 + 3-oxoadipate-enol-lactone in the cytosol. 4-Carboxymuconolactone carboxy-lyase (EC 4.1.1.44), encoded by 1590_._373_._peg_._2895 or 1590_._373_._peg_._908.
- H2O + NAD + CO2 + Quinol => NADH + O2 + 2 H+ + 4-Hydroxybenzoate in the cytosol. 4-hydroxybenzoate,NADH:oxygen oxidoreductase (1-hydroxylating, decarboxylating) (EC 1.14.13.64), no gene assigned.

L-methionine salvage from L-homocysteine
- Homocysteine + S-Methyl-L-methionine <=> 2 L-Methionine + H+ in the cytosol. S-methylmethionine homocysteine transmethylase (EC 2.1.1.10), encoded by 1590_._373_._peg_._1922.

Zeatin biosynthesis
- ATP + DMAPP <=> PPi + H+ + Isopentenyl-ATP in the cytosol. 2-Isopentenyl-diphosphate:ATP delta2-isopentenyltransferase (EC 2.5.1.-, 2.5.1.112), encoded by 1590_._373_._peg_._3359.
- ADP + DMAPP <=> PPi + H+ + Isopentenyl-ADP in the cytosol. 2-Isopentenyl-diphosphate:ADP delta2-isopentenyltransferase (EC 2.5.1.-, 2.5.1.112), encoded by 1590_._373_._peg_._3359.

L-lysine biosynthesis V
- NADPH + H+ + N2-Acetyl-L-aminoadipyl-delta-phosphate => NADP + Phosphate + N2-Acetyl-L-aminoadipate semialdehyde in the cytosol. rxn04658 (EC 1.2.1.-), encoded by 1590_._373_._peg_._1030.

Sesquiterpenoid and triterpenoid biosynthesis
- Farnesyldiphosphate <=> PPi + H+ + alpha-Farnesene in the cytosol. (2E,6E)-farnesyl-diphosphate lyase [(3E,6E)-alpha-farnesene-forming] (EC 4.2.3.46), encoded by 1590_._373_._peg_._694.

Drug metabolism - other enzymes
- PRPP + 5-FU <=> PPi + 5-Fluorouridine monophosphate in the cytosol. 5-fluorouridine monophosphate:diphosphate phospho-alpha-D-ribosyl-transferase (EC 2.4.2.10), encoded by 1590_._373_._peg_._1491.
- H2O + H+ + 5'-Deoxy-5-fluorocytidine <=> NH3 + Doxifluridine in the cytosol. 5'-deoxy-5-fluorocytidine aminohydrolase (EC 3.5.4.5), encoded by 1590_._373_._peg_._3124.

Styrene degradation
- H2O + Acrylamide => NH3 + Acrylate in the cytosol. AMID5 (EC 3.5.1.4), encoded by 1590_._373_._peg_._426.

C5-Branched dibasic acid metabolism
- CO2 + 2-Oxobutyrate <=> H+ + Methyloxaloacetate in the cytosol. methyloxaloacetate carboxy-lyase (2-oxobutanoate-forming) (EC 4.1.1.3), encoded by 1590_._373_._peg_._1417.

Tyrosine metabolism
- O2 + 2 p-hydroxyphenylpyruvate <=> 2 CO2 + 2 4-Hydroxyphenylacetate in the cytosol. 4-Hydroxyphenylpyruvate:oxygen oxidoreductase (decarboxylating) (EC 1.2.3.13), encoded by 1590_._373_._peg_._101 or 1590_._373_._peg_._1935 or 1590_._373_._peg_._2959 or 1590_._373_._peg_._2961 or 1590_._373_._peg_._558.
- NAD + 3,4-Dihydroxyphenylethyleneglycol <=> NADH + H+ + 3,4-Dihydroxymandelaldehyde in the cytosol. 3,4-Dihydroxyphenylethyleneglycol:NAD+ oxidoreductase (EC 1.1.1.1), encoded by 1590_._373_._peg_._1432 or 1590_._373_._peg_._1734 or 1590_._373_._peg_._2736 or 1590_._373_._peg_._3315 or 1590_._373_._peg_._96.

sedoheptulose bisphosphate bypass
- ATP + Sedoheptulose7-phosphate <=> ADP + H+ + Sedoheptulose 1,7-bisphosphate in the cytosol. ATP:Sedoheptulose 7-phosphate 1-phosphotransferase (EC 2.7.1.11), encoded by 1590_._373_._peg_._3437 or (1590_._373_._peg_._20 or 1590_._373_._peg_._2157).

pentose phosphate pathway (oxidative branch) I
- NADP + D-glucose-6-phosphate <=> NADPH + H+ + 6-phospho-D-glucono-1-5-lactone in the cytosol. D-glucose-6-phosphate:NADP+ 1-oxidoreductase (EC 1.1.1.363, 1.1.1.49), encoded by 1590_._373_._peg_._517.

superpathway of pentose and pentitol degradation
- D-Arabinonate <=> H2O + 2-Dehydro-3-deoxy-D-xylonate in the cytosol. D-Arabinonate hydro-lyase (EC 4.2.1.5), encoded by 1590_._373_._peg_._830.

superpathway of ergosterol biosynthesis I
- NADP + 2 PPi + H+ + Supraene => NADPH + 2 Farnesyldiphosphate in the cytosol. Squalene synthase (EC 2.5.1.21), no gene assigned.

L-isoleucine degradation I
- NAD + CoA + 3MOP => NADH + CO2 + 2-Methylbutyryl-CoA in the cytosol. (S)-3-methyl-2-oxopentanoate:NAD+ 2-oxidoreductase (CoA-methylbutanoylating) (EC 1.2.1.-, 1.2.1.25), no gene assigned.

enterobacterial common antigen biosynthesis
- UDP-N-acetylglucosamine + Undecaprenylphosphate => UMP + Undecaprenyl diphospho N-acetyl-glucosamine in the cytosol. UDP-N-acetyl-D-glucosamine:undecaprenyl-phosphate N-acetyl-D-glucosamine phosphotransferase (EC 2.7.8.33), no gene assigned.

L-leucine degradation I
- NAD + CoA + 4MOP => NADH + CO2 + Isovaleryl-CoA in the cytosol. 4-methyl-2-oxopentanoate:NAD+ oxidoreductase (CoA-mehtylpropanoylating) (EC 1.2.1.25), no gene assigned.